Shewanella_woodyi_ATCC_51908_SEED_model (yw595/SEED): Pyridoxin (Vitamin B6) Biosynthesis
Organism: Shewanella woodyi ATCC 51908
10 reactions and 9 genes.

- ATP + Pyridoxal <=> ADP + Pyridoxal phosphate in the cytosol. ATP:pyridoxal 5'-phosphotransferase (EC 2.7.1.35), encoded by peg.4579.
- H2O + NAD + D-Erythrose4-phosphate <=> NADH + 2 H+ + 4-Phosphoerythronate in the cytosol. D-erythrose 4-phosphate:NAD+ oxidoreductase (EC 1.2.1.72), encoded by (peg.2367) or (peg.4329) or (peg.869).
- NAD + 4-Phosphoerythronate <=> NADH + H+ + 2-Oxo-3-hydroxy-4-phosphobutanoate in the cytosol. 4-phospho-D-erythronate:NAD+ 2-oxidoreductase (EC 1.1.1.290), encoded by peg.2953.
- 2-Oxoglutarate + 4-(Phosphonooxy)-threonine <=> L-Glutamate + 2-Oxo-3-hydroxy-4-phosphobutanoate in the cytosol. O-Phospho-4-hydroxy-L-threonine:2-oxoglutarate aminotransferase (EC 2.6.1.52), encoded by peg.2281.
- ATP + PM <=> ADP + Pyridoxamine phosphate in the cytosol. ATP:pyridoxal 5'-phosphotransferase (EC 2.7.1.35), encoded by peg.4579.
- H2O + O2 + Pyridoxamine phosphate => NH3 + Pyridoxal phosphate + H2O2 in the cytosol. Pyridoxamine-5'-phosphate:oxygen oxidoreductase (deaminating) (EC 1.4.3.5), encoded by peg.2040.
- ATP + Pyridoxol <=> ADP + Pyridoxine phosphate in the cytosol. ATP:pyridoxal 5'-phosphotransferase (EC 2.7.1.-, 2.7.1.35), encoded by peg.4579.
- O2 + Pyridoxine phosphate => Pyridoxal phosphate + H2O2 in the cytosol. Pyridoxine 5-phosphate:oxygen oxidoreductase (deaminating) (EC 1.4.3.5), encoded by peg.2040.
- 1-deoxy-D-xylulose5-phosphate + 3-Amino-2-oxopropyl phosphate => 2 H2O + Phosphate + 2 H+ + Pyridoxine phosphate in the cytosol. pyridoxine 5'-phosphate synthase (EC 2.6.99.2), encoded by peg.1235.
- NAD + 4-(Phosphonooxy)-threonine <=> NADH + H+ + 2-Amino-3-oxo-4-phosphonooxybutyrate in the cytosol. NAD-dependent threonine 4-phosphate dehydrogenase (EC 1.1.1.262), encoded by peg.1005.